A KEGG organism pathway
Organism: Halorhabdus sp. CBA1104 (Prokaryotes > Archaea > Methanobacteriota > Halorhabdus)
The steps and any description are KEGG's general ones. This genome's genes are matched to them by orthology.

Reaction sequence 1 (genes listed for only part of it):
(1) L-Glutamate => L-Glutamyl-tRNA(Glu). tRNA(Glu) + L-Glutamate + ATP <=> L-Glutamyl-tRNA(Glu) + Diphosphate + AMP (R05578, EC 6.1.1.17). Catalysed by glutamyl-tRNA synthetase: Hrd1104_07375.
(2) L-Glutamyl-tRNA(Glu) => (S)-4-Amino-5-oxopentanoate. L-Glutamyl-tRNA(Glu) + NADPH + H+ <=> (S)-4-Amino-5-oxopentanoate + tRNA(Glu) + NADP+ (R04109, EC 1.2.1.70). Catalysed by glutamyl-tRNA reductase: Hrd1104_05060.
(3) (S)-4-Amino-5-oxopentanoate => 5-Aminolevulinate. 5-Aminolevulinate <=> (S)-4-Amino-5-oxopentanoate (R02272, EC 5.4.3.8). Catalysed by glutamate-1-semialdehyde 2,1-aminomutase: Hrd1104_10605.
(4) 5-Aminolevulinate => Porphobilinogen. 2 5-Aminolevulinate <=> Porphobilinogen + 2 H2O (R00036, EC 4.2.1.24). Catalysed by porphobilinogen synthase: hemB (Hrd1104_10560).
(5) Porphobilinogen => Hydroxymethylbilane. Reaction R00084. No gene is listed for this step.
(6) Hydroxymethylbilane => Uroporphyrinogen III. Hydroxymethylbilane <=> Uroporphyrinogen III + H2O (R03165, EC 4.2.1.75). Catalysed by uroporphyrinogen-III synthase: Hrd1104_08485.
(7) Uroporphyrinogen III => Coproporphyrinogen III. Uroporphyrinogen III <=> Coproporphyrinogen III + 4 CO2 (R03197, EC 4.1.1.37). Catalysed by uroporphyrinogen decarboxylase: hemE (Hrd1104_01170).
(8) Coproporphyrinogen III => Protoporphyrinogen IX. Reaction R03220 or R06895. No gene is listed for this step.
(9) Protoporphyrinogen IX => Protoporphyrin. Protoporphyrinogen IX + 3 Oxygen <=> Protoporphyrin + 3 Hydrogen peroxide (R03222, EC 1.3.3.4). Catalysed by protoporphyrinogen/coproporphyrinogen III oxidase: hemG (Hrd1104_12140).
(10) Protoporphyrin => Heme. Protoporphyrin + Fe2+ <=> Heme + 2 H+ (R00310, EC 4.98.1.1). Catalysed by protoporphyrin/coproporphyrin ferrochelatase: hemH (Hrd1104_01165).

Reaction sequence 2 (genes listed for only part of it):
(1) L-Glutamyl-tRNA(Glu) => (S)-4-Amino-5-oxopentanoate. Reaction R04109 (Hrd1104_05060), as in step 2 of reaction sequence 1.
(2) (S)-4-Amino-5-oxopentanoate => 5-Aminolevulinate. Reaction R02272 (Hrd1104_10605), as in step 3 of reaction sequence 1.
(3) 5-Aminolevulinate => Porphobilinogen. Reaction R00036 (hemB), as in step 4 of reaction sequence 1.
(4) Porphobilinogen => Hydroxymethylbilane. Reaction R00084. No gene is listed for this step.
(5) Hydroxymethylbilane => Uroporphyrinogen III. Reaction R03165 (Hrd1104_08485), as in step 6 of reaction sequence 1.
(6) Uroporphyrinogen III => Coproporphyrinogen III. Reaction R03197 (hemE), as in step 7 of reaction sequence 1.
(7) Coproporphyrinogen III => Coproporphyrin III. Coproporphyrinogen III + 3 Oxygen <=> Coproporphyrin III + 3 Hydrogen peroxide (R04178, EC 1.3.3.15). Catalysed by protoporphyrinogen/coproporphyrinogen III oxidase: hemG.
(8) Coproporphyrin III => Fe-coproporphyrin III. Fe-coproporphyrin III + 2 H+ <=> Coproporphyrin III + Fe2+ (R11329, EC 4.99.1.9). Catalysed by protoporphyrin/coproporphyrin ferrochelatase: hemH.
(9) Fe-coproporphyrin III => Heme. Fe-coproporphyrin III + 2 Hydrogen peroxide <=> Heme + 2 CO2 + 4 H2O (R11522, EC 1.3.98.5). Catalysed by hydrogen peroxide-dependent heme synthase: Hrd1104_02920.

Reaction sequence 3 (genes listed for only part of it):
(1) Cob(II)yrinate a,c diamide => Adenosyl cobyrinate a,c diamide. 2 ATP + 2 Cob(II)yrinate a,c diamide + [Reduced NADPH---hemoprotein reductase] <=> 2 Triphosphate + 2 Adenosyl cobyrinate a,c diamide + [Oxidized NADPH---hemoprotein reductase] (R12184, EC 2.5.1.17). Catalysed by cob(I)alamin adenosyltransferase: Hrd1104_05555; cob(I)alamin adenosyltransferase: Hrd1104_08185.
(2) Adenosyl cobyrinate a,c diamide => Adenosyl cobyrinate hexaamide. Adenosyl cobyrinate a,c diamide + 4 L-Glutamine + 4 ATP + 4 H2O <=> Adenosyl cobyrinate hexaamide + 4 L-Glutamate + 4 Orthophosphate + 4 ADP (R05225, EC 6.3.5.10). Catalysed by adenosylcobyric acid synthase: Hrd1104_08180.
(3) Adenosyl cobyrinate hexaamide => Adenosyl cobinamide. ATP + Adenosyl cobyrinate hexaamide + (R)-1-Aminopropan-2-ol <=> ADP + Orthophosphate + Adenosyl cobinamide (R07302, EC 6.3.1.10). Catalysed by adenosylcobinamide-phosphate synthase: cobD (Hrd1104_08220).
(4) Adenosyl cobinamide => Adenosyl cobinamide phosphate. Reaction R05221 or R06558. No gene is listed for this step.
* Alternative to steps 3-4: Adenosyl cobyrinate hexaamide => Adenosyl cobinamide phosphate. Adenosyl cobyrinate hexaamide + D-1-Aminopropan-2-ol O-phosphate + ATP <=> Adenosyl cobinamide phosphate + ADP + Orthophosphate (R06529, EC 6.3.1.10). Catalysed by adenosylcobinamide-phosphate synthase: cobD.
(5) Adenosyl cobinamide phosphate => Adenosine-GDP-cobinamide. Adenosyl cobinamide phosphate + GTP <=> Adenosine-GDP-cobinamide + Diphosphate (R05222, EC 2.7.7.62). Catalysed by adenosylcobinamide-phosphate guanylyltransferase: Hrd1104_08210.
(6) New starting compound: Dimethylbenzimidazole => N1-(5-Phospho-alpha-D-ribosyl)-5,6-dimethylbenzimidazole. Reaction R04148. No gene is listed for this step.
(7) N1-(5-Phospho-alpha-D-ribosyl)-5,6-dimethylbenzimidazole => alpha-Ribazole. Reaction R04594. No gene is listed for this step.
(8) Adenosine-GDP-cobinamide + alpha-Ribazole => Cobamide coenzyme. Cobamide coenzyme + GMP <=> Adenosine-GDP-cobinamide + alpha-Ribazole (R05223, EC 2.7.8.26). Catalysed by adenosylcobinamide-GDP ribazoletransferase: cobS (Hrd1104_08215).

Reaction sequence 4 (genes listed for only part of it):
(1) L-Glutamyl-tRNA(Glu) => (S)-4-Amino-5-oxopentanoate. Reaction R04109 (Hrd1104_05060), as in step 2 of reaction sequence 1.
(2) (S)-4-Amino-5-oxopentanoate => 5-Aminolevulinate. Reaction R02272 (Hrd1104_10605), as in step 3 of reaction sequence 1.
(3) 5-Aminolevulinate => Porphobilinogen. Reaction R00036 (hemB), as in step 4 of reaction sequence 1.
(4) Porphobilinogen => Hydroxymethylbilane. Reaction R00084. No gene is listed for this step.
(5) Hydroxymethylbilane => Uroporphyrinogen III. Reaction R03165 (Hrd1104_08485), as in step 6 of reaction sequence 1.
(6) Uroporphyrinogen III => Precorrin 2. 2 S-Adenosyl-L-methionine + Uroporphyrinogen III <=> 2 S-Adenosyl-L-homocysteine + Precorrin 2 (R03194, EC 2.1.1.107). Catalysed by uroporphyrin-III C-methyltransferase: cobA (Hrd1104_08490).
(7) Precorrin 2 => Sirohydrochlorin. Precorrin 2 + NAD+ <=> Sirohydrochlorin + NADH + H+ (R03947, EC 1.3.1.76). Catalysed by precorrin-2 dehydrogenase: Hrd1104_05055.
(8) Sirohydrochlorin => Siroheme. Reaction R02864. No gene is listed for this step.

Reaction sequence 5 (genes listed for only part of it):
(1) Siroheme => 12,18-Didecarboxysiroheme. Reaction R12000. No gene is listed for this step.
(2) 12,18-Didecarboxysiroheme <=> Fe-coproporphyrin III (R12001). Catalysed by Fe-coproporphyrin III synthase: Hrd1104_09260.
(3) Fe-coproporphyrin III => Heme. Fe-coproporphyrin III + 2 S-Adenosyl-L-methionine <=> Heme + 2 CO2 + 2 5'-Deoxyadenosine + 2 L-Methionine (R12002, EC 1.3.98.6). Catalysed by AdoMet-dependent heme synthase: Hrd1104_04415, Hrd1104_12110. Alternatively: Reaction R11522 (Hrd1104_02920), as in step 9 of reaction sequence 2.

Further reactions:
* Sirohydrochlorin => Cobalt-sirohydrochlorin. Sirohydrochlorin + Cobalt ion <=> Cobalt-sirohydrochlorin + 2 H+ (R05807, EC 4.99.1.3). Catalysed by sirohydrochlorin cobaltochelatase: Hrd1104_03220.
* Cobyrinate => Cob(II)yrinate a,c diamide. Cobyrinate + 2 L-Glutamine + 2 ATP + 2 H2O <=> Cob(II)yrinate a,c diamide + 2 L-Glutamate + 2 ADP + 2 Orthophosphate (R05815, EC 6.3.5.11). Catalysed by cobyrinic acid a,c-diamide synthase: Hrd1104_08190.
* Hydrogenobyrinate => Hydrogenobyrinate a,c diamide. Hydrogenobyrinate + 2 L-Glutamine + 2 ATP + 2 H2O <=> Hydrogenobyrinate a,c diamide + 2 Orthophosphate + 2 L-Glutamate + 2 ADP (R05224, EC 6.3.5.9). Catalysed by cobyrinic acid a,c-diamide synthase: Hrd1104_08190.
* Cob(I)yrinate a,c diamide => Adenosyl cobyrinate a,c diamide. Cob(I)yrinate a,c diamide + ATP <=> Adenosyl cobyrinate a,c diamide + Triphosphate (R05220, EC 2.5.1.17). Catalysed by cob(I)alamin adenosyltransferase: Hrd1104_05555; cob(I)alamin adenosyltransferase: Hrd1104_08185.
* Uroporphyrinogen I => Coproporphyrinogen I. Uroporphyrinogen I <=> Coproporphyrinogen I + 4 CO2 (R04972, EC 4.1.1.37). Catalysed by uroporphyrinogen decarboxylase: hemE.
* Fe2+ => Fe3+. Oxygen + 4 Fe2+ + 4 H+ <=> 4 Fe3+ + 2 H2O (R00078, EC 1.16.3.1). Catalysed by bacterioferritin: Hrd1104_02545.
* Heme => Heme O. Heme + H2O + trans,trans-Farnesyl diphosphate <=> Heme O + Diphosphate (R07411, EC 2.5.1.141). Catalysed by heme o synthase: cyoE (Hrd1104_08250).
* Heme O => Heme A. Heme O + H2O + 2 Acceptor <=> Heme A + 2 Reduced acceptor (R07412, EC 1.17.99.9). Catalysed by heme a synthase: Hrd1104_06025.
* Adenosyl cobinamide => Adenosyl cobyrinate hexaamide. Adenosyl cobyrinate hexaamide + (R)-1-Aminopropan-2-ol <=> Adenosyl cobinamide + H2O (R05226, EC 3.5.1.90). Catalysed by adenosylcobinamide hydrolase: Hrd1104_08195.
* Cob(I)alamin => Cobamide coenzyme. ATP + Cob(I)alamin <=> Triphosphate + Cobamide coenzyme (R01492, EC 2.5.1.17). Catalysed by cob(I)alamin adenosyltransferase: Hrd1104_05555; cob(I)alamin adenosyltransferase: Hrd1104_08185.
* L-Threonine O-3-phosphate => D-1-Aminopropan-2-ol O-phosphate. L-Threonine O-3-phosphate <=> D-1-Aminopropan-2-ol O-phosphate + CO2 (R06530, EC 4.1.1.81). Catalysed by threonine-phosphate decarboxylase: Hrd1104_08200.
* Cobinamide => Adenosyl cobinamide. ATP + Cobinamide <=> Triphosphate + Adenosyl cobinamide (R07268, EC 2.5.1.17). Catalysed by cob(I)alamin adenosyltransferase: Hrd1104_05555; cob(I)alamin adenosyltransferase: Hrd1104_08185.

The pathway described above: Porphyrin metabolism - Halorhabdus sp. CBA1104
KEGG pathway hala00860
Class: Metabolism > Metabolism of cofactors and vitamins
